Organism: Saccharomyces cerevisiae S288C
Source: YMDB

## Proteins
Probable 1-acyl-sn-glycerol-3-phosphate acyltransferase (SLC1, YDL052C, P33333); Glycerol-3-phosphate O-acyltransferase 1 (GPT1, YBL011W, P32784); Glycerol-3-phosphate O-acyltransferase 2 (GPT2, YKR067W, P36148); Lysophospholipid acyltransferase (ALE1, YOR175C, Q08548); CDP-diacylglycerol--glycerol-3-phosphate 3-phosphatidyltransferase (PGS1, YCL004W, P25578); Phosphatidate cytidylyltransferase (CDS1, YBR029C, P38221); Cardiolipin synthase (CRD1, YDL142C, Q07560); Lipase 5 (TGL5, YOR081C, Q12043); Lipase 4 (TGL4, YKR089C, P36165); Phosphatidylglycerophosphatase GEP4, mitochondrial (GEP4, YHR100C, P38812); Taz1p (N1NWI7); Cld1p (N1P9W4); Mitochondrial distribution and morphology protein 35 (MDM35, YKL053C-A, O60200); Mitochondrial distribution and morphology protein 10 (MDM10, YAL010C, P18409); Maintenance of mitochondrial morphology protein 1 (MMM1, YLL006W, P41800); Mitochondrial distribution and morphology protein 34 (MDM34, YGL219C, P53083); Phosphatidate cytidylyltransferase, mitochondrial (TAM41, YGR046W, P53230); Protein UPS1, mitochondrial (UPS1, YLR193C, Q05776); Lysophosphatidic acid:oleoyl-CoA acyltransferase 1 (LOA1, YPR139C, Q06508); Mitochondrial distribution and morphology protein 12 (MDM12, YOL009C, Q92328)

## Metabolites
Coenzyme A; Glycerol 3-phosphate; Pyrophosphate; LPA(16:0/0:0); Cytidine triphosphate; Palmityl-CoA; Dihydroxyacetone phosphate; Cytidine monophosphate; NADPH; NADP; hexadec-2-enoyl-CoA; palmitoyl-CoA; hydron; water; phosphate; PA(16:0/16:1(9Z)); CL(10:0/12:0/18:1(11Z)/28:1(11Z)); 1-MLCL(0:0/16:0/16:0/16:0); 2-MLCL(16:0/16:0/16:0/0:0); CDP-DG(10:0/12:0); CDP-DG(18:1(11Z)/28:1(11Z)); PA(10:0/12:0); PGP(16:0/16:0); PG(16:0/16:0); Glycerone phosphate

## Reactions of these enzymes among the pathway's metabolites
1. PA(10:0/12:0) + Hydrogen Ion + Cytidine triphosphate => Pyrophosphate + CDP-DG(10:0/12:0); enzyme: Phosphatidate cytidylyltransferase (CDS1), Phosphatidate cytidylyltransferase, mitochondrial (TAM41)
2. CDP-DG(10:0/12:0) + Glycerol 3-phosphate => PGP(16:0/16:0) + Hydrogen Ion + Cytidine monophosphate; enzyme: CDP-diacylglycerol--glycerol-3-phosphate 3-phosphatidyltransferase (PGS1)
3. PGP(16:0/16:0) + water => phosphate + PG(16:0/16:0); enzyme: Phosphatidylglycerophosphatase GEP4, mitochondrial (GEP4)
4. PG(16:0/16:0) + CDP-DG(18:1(11Z)/28:1(11Z)) => Cytidine monophosphate + Hydrogen Ion + CL(10:0/12:0/18:1(11Z)/28:1(11Z)); enzyme: Cardiolipin synthase (CRD1)
5. CL(10:0/12:0/18:1(11Z)/28:1(11Z)) => 1-MLCL(0:0/16:0/16:0/16:0); enzyme: Cld1p (N1P9W4)
6. 2-MLCL(16:0/16:0/16:0/0:0) => CL(10:0/12:0/18:1(11Z)/28:1(11Z)); enzyme: Taz1p (N1NWI7)

Pathway: Cardiolipin Biosynthesis CL(10:0/12:0/18:1(11Z)/28:1(11Z)) (PW003877)